Pyrimidine catabolism in an organism or community that the file does not name
Subsystem of 2774_or_mb1_mdr_rdr_dp_mb2_lib_bz_fix (JorgeAEP/JorgeEspejel_MasterThesis), a genome-scale metabolic model of an organism or community that the file does not name. It holds 3 reactions and 1 gene.
The model file names no subsystems; reactions are grouped by the subsystem or pathway that their identifiers have in BiGG, VMH, KEGG or MetaCyc, so a group may be only a fragment of its pathway.

reaction | equation | compartment | EC | gene rule | PMID
DHPM1: Dihydropyrimidinase (5,6-dihydrouracil) | 5,6-dihydrouracil + H2O -> N-Carbamoyl-beta-alanine + H+ | cytosol | 3.5.2.2 | LFDGHD_00005 | -
UPPN: B-ureidopropionase | N-Carbamoyl-beta-alanine + H2O + 2 H+ -> Beta-Alanine + CO2 + Ammonium | cytosol | 3.5.1.6 | - | -
DURAD: Dihydrouracil dehydrogenase (NADP) | 5,6-dihydrouracil + Nicotinamide adenine dinucleotide phosphate <-> H+ + Nicotinamide adenine dinucleotide phosphate - reduced + Uracil | cytosol | 1.3.1.2 | - | -